Butanoate metabolism in Lacticaseibacillus nasuensis JCM 17158
Subsystem of Lactobacillus nasuensis JCM 17158 (Tjmoutinho/Lactobacillus), a genome-scale metabolic model of Lacticaseibacillus nasuensis JCM 17158. It holds 3 reactions and 4 genes.
The model file names no subsystems; reactions are grouped by the subsystem or pathway that their identifiers have in BiGG, VMH, KEGG or MetaCyc, so a group may be only a fragment of its pathway.

- ACTN <-> (S)-Acetoin in the cytosol. (R)-Acetoin racemase (EC 5.1.2.4), encoded by 1291734_._3_._peg_._1910 or 1291734_._3_._peg_._1911.
- NADH + H+ + Butanal <-> NAD + n-Butanol in the cytosol. rxn02527 (EC 1.1.1.-), encoded by 1291734_._3_._peg_._2121.
- ATP + CoA + Acetoacetate -> PPi + AMP + H+ + Acetoacetyl-CoA in the cytosol. Acetoacetate:CoA ligase (AMP-forming) (EC 6.2.1.16), encoded by 1291734_._3_._peg_._699.

Genes: 1291734_._3_._peg_._1910, 1291734_._3_._peg_._1911, 1291734_._3_._peg_._2121, 1291734_._3_._peg_._699